map00290 in Lactiplantibacillus plantarum WCFS1
Subsystem of LPL_AU1 (Devlin-Moyer/macaw), a genome-scale metabolic model of Lactiplantibacillus plantarum WCFS1. It holds 6 reactions and 4 genes.

1. Valine transaminase (VALTA), EC 2.6.1.42, 2.6.1.6
   2-Oxoglutarate + L-Valine <=> L-Glutamate + 3-Methyl-2-oxobutanoate  (cytosol)
   Genes: lp_2390

2. Isoleucine transaminase (ILETA), EC 2.6.1.42
   2-Oxoglutarate + L-Isoleucine <=> L-Glutamate + (S)-3-Methyl-2-oxopentanoate  (cytosol)
   Genes: lp_2390

3. Leucine transaminase (LEUTA), EC 2.6.1.42, 2.6.1.6, 2.6.1.67
   2-Oxoglutarate + L-Leucine <=> 4-Methyl-2-oxopentanoate + L-Glutamate  (cytosol)
   Genes: lp_2390

4. L-serine deaminase (SERD_L), EC 4.3.1.15, 4.3.1.17, 4.3.1.19
   L-Serine => Ammonium + Pyruvate  (cytosol)
   Genes: lp_0506 and lp_0505

5. 2-aceto-2-hydroxybutanoate synthase (ACHBS), EC 2.2.1.6
   2-Oxobutanoate + H+ + Pyruvate => CO2 + (S)-2-Aceto-2-hydroxybutanoate  (cytosol)
   Genes: lp_1005

6. Acetolactate synthase (ACLS), EC 2.2.1.6
   H+ + 2 Pyruvate => (S)-2-Acetolactate + CO2  (cytosol)
   Genes: lp_1005

Genes: lp_2390, lp_0506, lp_0505, lp_1005